Metabolic pathways - Salvelinus sp. IW2-2015 (Arctic char) (part 8 of 14)
KEGG pathway salp01100
Organism: Salvelinus sp. IW2-2015 (Arctic char) (Eukaryotes > Animals > Fishes > other Teleostei)
The steps and any description are KEGG's general ones. This genome's genes are matched to them by orthology.

## Further reactions
Propanoyl-CoA <=> Enzyme N6-(S-propyldihydrolipoyl)lysine. Propanoyl-CoA + Enzyme N6-(dihydrolipoyl)lysine <=> CoA + Enzyme N6-(S-propyldihydrolipoyl)lysine (R10998, EC 2.3.1.168). Catalysed by 2-oxoisovalerate dehydrogenase E2 component (dihydrolipoyl transacylase): dbt, 111975624.
2,5-Dichloro-4-oxohex-2-enedioate <=> 2,5-Dichloro-carboxymethylenebut-2-en-4-olide. 2,5-Dichloro-carboxymethylenebut-2-en-4-olide + H2O <=> 2,5-Dichloro-4-oxohex-2-enedioate (R06835, EC 3.1.1.45). Catalysed by carboxymethylenebutenolidase: cmbl (112069452).
L-Glutamate <=> L-Glutamine. L-Glutamine + H2O <=> L-Glutamate + Ammonia (R00256, EC 3.5.1.2, 6.3.5.5). Catalysed by glutaminase: glsl (111962460), 111970965, glsb (111973936), 111976707, 112070827, 112072809, 112074003, 112077552; carbamoyl-phosphate synthase / aspartate carbamoyltransferase / dihydroorotase: 111954105, cad.
2-Oxoglutaramate <=> 2-Oxoglutarate. 2-Oxoglutaramate + H2O <=> 2-Oxoglutarate + Ammonia (R00269, EC 3.5.1.3). Catalysed by omega-amidase: nit2 (112076194).
L-Glutamate <=> (S)-1-Pyrroline-5-carboxylate. (S)-1-Pyrroline-5-carboxylate + NAD+ + 2 H2O <=> L-Glutamate + NADH + H+ (R00707, EC 1.2.1.88). Catalysed by 1-pyrroline-5-carboxylate dehydrogenase: aldh4a1, 111970005.
2-Oxoglutarate <=> L-Glutamate. L-Glutamate + NAD+ + H2O <=> 2-Oxoglutarate + Ammonia + NADH + H+ (R00243, EC 1.4.1.3). Catalysed by glutamate dehydrogenase (NAD(P)+): 111978192, 112080797.
Glycine + 2-Oxoglutarate <=> Glyoxylate + L-Glutamate. Glycine + H2O + Oxygen <=> Glyoxylate + Ammonia + Hydrogen peroxide (R00366, EC 1.4.3.3). Catalysed by D-amino-acid oxidase: dao (111957687).
Glyoxylate <=> Glycolate. Glycolate + NADP+ <=> Glyoxylate + NADPH + H+ (R00465, EC 1.1.1.79). Catalysed by glyoxylate/hydroxypyruvate reductase: 111965623, 111967403.
Glyoxylate <=> (4R)-4-Hydroxy-2-oxoglutarate. (4R)-4-Hydroxy-2-oxoglutarate <=> Pyruvate + Glyoxylate (R00471, EC 4.1.3.16). Catalysed by 4-hydroxy-2-oxoglutarate aldolase: hoga1 (112079381).
(4R)-4-Hydroxy-2-oxoglutarate <=> L-erythro-4-Hydroxyglutamate. L-erythro-4-Hydroxyglutamate + 2-Oxoglutarate <=> (4R)-4-Hydroxy-2-oxoglutarate + L-Glutamate (R05052, EC 2.6.1.1). Catalysed by aspartate aminotransferase, cytoplasmic: got1l1, got1, 112072820, 112079175; aspartate aminotransferase, mitochondrial: 111952576, 111962380, 111969421, 111974112.
L-erythro-4-Hydroxyglutamate <=> L-1-Pyrroline-3-hydroxy-5-carboxylate. L-1-Pyrroline-3-hydroxy-5-carboxylate + NAD+ + 2 H2O <=> L-erythro-4-Hydroxyglutamate + NADH + H+ (R04444, EC 1.2.1.88). Catalysed by 1-pyrroline-5-carboxylate dehydrogenase: aldh4a1, 111970005.
L-erythro-4-Hydroxyglutamate <=> L-1-Pyrroline-3-hydroxy-5-carboxylate. L-1-Pyrroline-3-hydroxy-5-carboxylate + NADP+ + 2 H2O <=> L-erythro-4-Hydroxyglutamate + NADPH + H+ (R04445, EC 1.2.1.88). Catalysed by 1-pyrroline-5-carboxylate dehydrogenase: aldh4a1, 111970005.
L-erythro-4-Hydroxyglutamate <=> L-4-Hydroxyglutamate semialdehyde. L-erythro-4-Hydroxyglutamate + NADH + H+ <=> L-4-Hydroxyglutamate semialdehyde + NAD+ + H2O (R05051, EC 1.2.1.88). Catalysed by 1-pyrroline-5-carboxylate dehydrogenase: aldh4a1, 111970005.
L-Serine + Glyoxylate <=> Glycine + Hydroxypyruvate. L-Serine + Pyruvate <=> Hydroxypyruvate + L-Alanine (R00585, EC 2.6.1.51). Catalysed by alanine-glyoxylate transaminase / serine-glyoxylate transaminase / serine-pyruvate transaminase: agxtb, 112070392.
Pyridoxine <=> Pyridoxine phosphate. ATP + Pyridoxine <=> ADP + Pyridoxine phosphate (R01909, EC 2.7.1.35). Catalysed by pyridoxine kinase: 111953165, 111959765, 111971004, pdxka (111975992).
Pyridoxine <=> Pyridoxine phosphate. Pyridoxine + Orthophosphate <=> Pyridoxine phosphate + H2O (R01911, EC 3.1.3.74). Catalysed by pyridoxal phosphatase: 111957714, pdxp (111961217); pyridoxal phosphate phosphatase PHOSPHO2: phospho2 (112078560).
Hydroxypyruvate <=> 2-Hydroxy-3-oxopropanoate (R01394, EC 5.3.1.22). Catalysed by hydroxypyruvate isomerase: hyi (112068507).
Glycine <=> L-2-Amino-3-oxobutanoic acid. Acetyl-CoA + Glycine <=> CoA + L-2-Amino-3-oxobutanoic acid (R00371, EC 2.3.1.29). Catalysed by glycine C-acetyltransferase: gcat (111980209).
Glycine <=> L-Threonine. L-Threonine <=> Glycine + Acetaldehyde (R00751, EC 4.1.2.48). Catalysed by threonine aldolase: tha1 (111977723).
L-Threonine <=> L-2-Amino-3-oxobutanoic acid. L-Threonine + NAD+ <=> L-2-Amino-3-oxobutanoic acid + NADH + H+ (R01465, EC 1.1.1.103). Catalysed by threonine 3-dehydrogenase: 111968809, 111982268, 112077538.
L-Aspartate <=> N-Acetyl-L-aspartate. Acetyl-CoA + L-Aspartate <=> CoA + N-Acetyl-L-aspartate (R00487, EC 2.3.1.17). Catalysed by aspartate N-acetyltransferase: nat8l (111953083), 112072449, 112078622.
L-Aspartate <=> N-Acetyl-L-aspartate. N-Acetyl-L-aspartate + H2O <=> Acetate + L-Aspartate (R00488, EC 3.5.1.15). Catalysed by aspartoacylase: aspa (111950880).
D-Aspartate <=> Oxaloacetate. D-Aspartate + H2O + Oxygen <=> Oxaloacetate + Ammonia + Hydrogen peroxide (R00359, EC 1.4.3.1). Catalysed by D-aspartate oxidase: ddo (111963524).
Acetate <=> Acetyl-CoA. Acetyl-CoA + H2O <=> CoA + Acetate (R00227, EC 3.1.2.1). Catalysed by acetyl-CoA hydrolase: acot12 (111961784).
Acetate <=> Acetyl adenylate. ATP + Acetate <=> Diphosphate + Acetyl adenylate (R00316, EC 6.2.1.1). Catalysed by acetyl-CoA synthetase: acss1, 111966292, 111976981.
Acetyl adenylate <=> Acetyl-CoA. Acetyl adenylate + CoA <=> AMP + Acetyl-CoA (R00236, EC 6.2.1.1). Catalysed by acetyl-CoA synthetase: acss1, 111966292, 111976981.
Acetaldehyde <=> Acetate. Acetaldehyde + NAD+ + H2O <=> Acetate + NADH + H+ (R00710, EC 1.2.1.3). Catalysed by aldehyde dehydrogenase (NAD+): 111950330, 111964887, 111967313, aldh16a1, 112074184, 112074291; aldehyde dehydrogenase family 9 member A1: aldh9a1b, aldh9a1a.1; aldehyde dehydrogenase family 7 member A1: aldh7a1.
Acetaldehyde <=> Acetate. Acetaldehyde + NADP+ + H2O <=> Acetate + NADPH + H+ (R00711, EC 1.2.1.5). Catalysed by aldehyde dehydrogenase (NAD(P)+): aldh3b4, 112074680, aldh3b1.
Pyruvate <=> (R)-Lactate. (R)-Lactate + 2 Ferricytochrome c <=> Pyruvate + 2 Ferrocytochrome c + 2 H+ (R00197, EC 1.1.2.4). Catalysed by D-lactate dehydrogenase (cytochrome): ldhd (111962284).
Acetyl phosphate <=> Acetate. Acetyl phosphate + H2O <=> Acetate + Orthophosphate (R00317, EC 3.6.1.7). Catalysed by acylphosphatase: acyp2 (111961093), acyp1 (111963286), 111978575.
Pyruvate <=> Acetyl-CoA. Pyruvate + CoA + NAD+ <=> Acetyl-CoA + CO2 + NADH + H+ (R00209, EC 1.2.1.104). Catalysed by pyruvate dehydrogenase E1 component subunit alpha: 111950366, 111964305, 111973256, 112072134; pyruvate dehydrogenase E1 component subunit beta: pdhb (112074120); dihydrolipoyl dehydrogenase: 111962178, 111971987.
Pyruvate <=> (S)-Lactate. (S)-Lactate + NAD+ <=> Pyruvate + NADH + H+ (R00703, EC 1.1.1.27). Catalysed by L-lactate dehydrogenase: 111951089, 111951474, 111952846, ldhbb (111952996), ldha (111961979).
Pyruvate <=> L-Cysteine. L-Cysteine + H2O <=> Hydrogen sulfide + Pyruvate + Ammonia (R00782, EC 4.4.1.1, 4.4.1.13). Catalysed by kynurenine---oxoglutarate transaminase / cysteine-S-conjugate beta-lyase / glutamine---phenylpyruvate transaminase: kyat1, kyat3; cystathionine gamma-lyase: 111952371, 111975559.
L-Cystine <=> Thiocysteine. L-Cystine + H2O <=> Pyruvate + Ammonia + Thiocysteine (R02408, EC 4.4.1.1, 4.4.1.13). Catalysed by kynurenine---oxoglutarate transaminase / cysteine-S-conjugate beta-lyase / glutamine---phenylpyruvate transaminase: kyat1, kyat3; cystathionine gamma-lyase: 111952371, 111975559.
L-Cysteate <=> 3-Sulfopyruvate. L-Cysteate + 2-Oxoglutarate <=> 3-Sulfopyruvate + L-Glutamate (R02433, EC 2.6.1.1). Catalysed by aspartate aminotransferase, cytoplasmic: got1l1, got1, 112072820, 112079175; aspartate aminotransferase, mitochondrial: 111952576, 111962380, 111969421, 111974112.
Pyruvate <=> Mercaptopyruvate. Mercaptopyruvate + Thioredoxin <=> Hydrogen sulfide + Pyruvate + Thioredoxin disulfide (R03105, EC 2.8.1.2). Catalysed by thiosulfate/3-mercaptopyruvate sulfurtransferase: mpst (111981599).
Mercaptopyruvate <=> L-Cysteine. L-Cysteine + 2-Oxoglutarate <=> Mercaptopyruvate + L-Glutamate (R00895, EC 2.6.1.3). Catalysed by cysteine transaminase: zgc:110843 (111965968), 111978063, 112069989.
3-Sulfinylpyruvate <=> 3-Sulfino-L-alanine. 3-Sulfino-L-alanine + 2-Oxoglutarate <=> 3-Sulfinylpyruvate + L-Glutamate (R02619, EC 2.6.1.1). Catalysed by aspartate aminotransferase, cytoplasmic: got1l1, got1, 112072820, 112079175; aspartate aminotransferase, mitochondrial: 111952576, 111962380, 111969421, 111974112.
3-Sulfino-L-alanine <=> L-Cysteine. L-Cysteine + Oxygen <=> 3-Sulfino-L-alanine (R00893, EC 1.13.11.20). Catalysed by cysteine dioxygenase: cdo1 (111957662), 111975180.
L-Cysteine + [Enzyme]-cysteine <=> [Enzyme]-S-sulfanylcysteine. [Enzyme]-cysteine + L-Cysteine <=> [Enzyme]-S-sulfanylcysteine + L-Alanine (R07460, EC 2.8.1.7). Catalysed by cysteine desulfurase: nfs1 (111969637).
3-Sulfino-L-alanine <=> Hypotaurine. 3-Sulfino-L-alanine <=> Hypotaurine + CO2 (R02466, EC 4.1.1.15, 4.1.1.29). Catalysed by glutamate decarboxylase: gad2, 111956436, 111959687, 111974982; sulfinoalanine decarboxylase / aspartate 1-decarboxylase: csad, 111977864.
Taurine <=> L-Cysteate. L-Cysteate <=> Taurine + CO2 (R01682, EC 4.1.1.15, 4.1.1.29). Catalysed by glutamate decarboxylase: gad2, 111956436, 111959687, 111974982; sulfinoalanine decarboxylase / aspartate 1-decarboxylase: csad, 111977864.
Hypotaurine <=> Taurine. Hypotaurine + NADPH + H+ + Oxygen <=> Taurine + NADP+ + H2O (R12959, EC 1.8.1.-). Catalysed by dimethylaniline monooxygenase (N-oxide forming) / hypotaurine monooxygenase: si:dkey-239i20.4 (111972266), 111972267, 111975533, 111975729, 112079893.
Mercaptopyruvate <=> L-Cysteine. L-Cysteine + 2-Oxoglutarate <=> Mercaptopyruvate + Glutamate (R00896, EC 2.6.1.1). Catalysed by aspartate aminotransferase, cytoplasmic: got1l1, got1, 112072820, 112079175; aspartate aminotransferase, mitochondrial: 111952576, 111962380, 111969421, 111974112.
Phosphoenolpyruvate <=> Pyruvate. Nucleoside triphosphate + Pyruvate <=> NDP + Phosphoenolpyruvate (R02320, EC 2.7.1.40). Catalysed by pyruvate kinase: 111969336, 111974719, pklr.
Oxaloacetate <=> L-Aspartate. L-Aspartate + H2O + Oxygen <=> Oxaloacetate + Ammonia + Hydrogen peroxide (R00357, EC 1.4.3.2). Catalysed by L-amino-acid oxidase: 111949891, 111959920, 111962163.
2-Oxoglutarate <=> Succinyl-CoA. 2-Oxoglutarate + CoA + NAD+ <=> Succinyl-CoA + CO2 + NADH + H+ (R08549, EC 1.2.1.105). Catalysed by 2-oxoglutarate dehydrogenase E1 component: 111963793, ogdha, 112080392; dihydrolipoyl dehydrogenase: 111962178, 111971987; 2-oxoglutarate dehydrogenase E2 component (dihydrolipoamide succinyltransferase): 111963268, dlst, 112069409, 112074912.
D-Glutamate <=> D-Glutamine. D-Glutamine + H2O <=> D-Glutamate + Ammonia (R01579, EC 3.5.1.2). Catalysed by glutaminase: glsl, 111970965, glsb, 111976707, 112070827, 112072809, 112074003, 112077552.
D-Glutamate <=> 5-Oxo-D-proline. D-Glutamate <=> 5-Oxo-D-proline + H2O (R01583, EC 4.2.1.48). Catalysed by D-glutamate cyclase: dglucy (111963420).
trans,trans-Farnesyl diphosphate <=> Squalene. 2 trans,trans-Farnesyl diphosphate + NADPH + H+ <=> Squalene + 2 Diphosphate + NADP+ (R06223, EC 2.5.1.21). Catalysed by farnesyl-diphosphate farnesyltransferase: fdft1.
Lanosterol <=> 4,4-Dimethyl-5alpha-cholesta-8,14,24-trien-3beta-ol. Lanosterol + 6 Reduced ferredoxin + 6 H+ + 3 Oxygen <=> 4,4-Dimethyl-5alpha-cholesta-8,14,24-trien-3beta-ol + Formate + 6 Oxidized ferredoxin + 4 H2O (R12323, EC 1.14.15.36). Catalysed by sterol 14alpha-demethylase: 111955261, 111955711.
Zymosterol <=> 5alpha-Cholesta-7,24-dien-3beta-ol (R04804, EC 5.3.3.5). Catalysed by cholestenol Delta-isomerase: ebp.
Desmosterol <=> Cholesterol. Cholesterol + NADP+ <=> Desmosterol + H+ + NADPH (R01457, EC 1.3.1.72). Catalysed by Delta24-sterol reductase: dhcr24, 111975975.
7-Dehydrodesmosterol <=> 7-Dehydrocholesterol. 7-Dehydrodesmosterol + NADPH + H+ <=> 7-Dehydrocholesterol + NADP+ (R07507, EC 1.3.1.72). Catalysed by Delta24-sterol reductase: dhcr24, 111975975.
Lathosterol <=> 5alpha-Cholesta-7,24-dien-3beta-ol. Lathosterol + NADP+ <=> 5alpha-Cholesta-7,24-dien-3beta-ol + NADPH + H+ (R05703, EC 1.3.1.72). Catalysed by Delta24-sterol reductase: dhcr24, 111975975.
2-Methylpropanoyl-CoA <=> 2-Methylprop-2-enoyl-CoA. 2-Methylpropanoyl-CoA + Acceptor <=> 2-Methylprop-2-enoyl-CoA + Reduced acceptor (R02661, EC 1.3.8.1, 1.3.8.5, 1.3.8.7, 1.3.99.-). Catalysed by butyryl-CoA dehydrogenase: 111963875, acads; acyl-CoA dehydrogenase: acadm; short-chain 2-methylacyl-CoA dehydrogenase: 112075854; isobutyryl-CoA dehydrogenase: acad8 (111958421).
2-Methylprop-2-enoyl-CoA <=> (S)-3-Hydroxyisobutyryl-CoA. 2-Methylprop-2-enoyl-CoA + H2O <=> (S)-3-Hydroxyisobutyryl-CoA (R04224, EC 4.2.1.17). Catalysed by enoyl-CoA hydratase: echs1; enoyl-CoA hydratase / 3-hydroxyacyl-CoA dehydrogenase / 3,2-trans-enoyl-CoA isomerase: ehhadh; enoyl-CoA hydratase / long-chain 3-hydroxyacyl-CoA dehydrogenase: hadhab, 112071018.
(S)-3-Hydroxyisobutyryl-CoA <=> (S)-3-Hydroxyisobutyrate. (S)-3-Hydroxyisobutyryl-CoA + H2O <=> CoA + (S)-3-Hydroxyisobutyrate (R05064, EC 3.1.2.4). Catalysed by 3-hydroxyisobutyryl-CoA hydrolase: hibch.
(S)-3-Hydroxyisobutyrate <=> (S)-Methylmalonate semialdehyde. (S)-3-Hydroxyisobutyrate + NAD+ <=> (S)-Methylmalonate semialdehyde + NADH + H+ (R05066, EC 1.1.1.31). Catalysed by 3-hydroxyisobutyrate dehydrogenase: hibadha (111955085), 112075276.
(S)-Methylmalonate semialdehyde <=> Propanoyl-CoA. (S)-Methylmalonate semialdehyde + CoA + NAD+ <=> Propanoyl-CoA + CO2 + NADH + H+ (R00935, EC 1.2.1.27). Catalysed by malonate-semialdehyde dehydrogenase (acetylating) / methylmalonate-semialdehyde dehydrogenase: aldh6a1, 111972894, 112072025.
(S)-Methylmalonate semialdehyde <=> Methylmalonate. (S)-Methylmalonate semialdehyde + NAD+ + H2O <=> Methylmalonate + NADH + H+ (R03869, EC 1.2.1.3). Catalysed by aldehyde dehydrogenase (NAD+): 111950330, 111964887, 111967313, aldh16a1, 112074184, 112074291; aldehyde dehydrogenase family 9 member A1: aldh9a1b, aldh9a1a.1; aldehyde dehydrogenase family 7 member A1: aldh7a1.
(S)-Methylmalonate semialdehyde <=> Methylmalonate. Methylmalonate + Hydrogen peroxide <=> (S)-Methylmalonate semialdehyde + Oxygen + H2O (R03871, EC 1.2.3.1). Catalysed by aldehyde oxidase: aox5, aox6.
(S)-Methylmalonate semialdehyde <=> L-3-Aminoisobutanoate. L-3-Aminoisobutanoate + 2-Oxoglutarate <=> (S)-Methylmalonate semialdehyde + L-Glutamate (R04188, EC 2.6.1.22). Catalysed by 4-aminobutyrate aminotransferase / (S)-3-amino-2-methylpropionate transaminase: abat.
2-Methylpropanoyl-CoA <=> [Dihydrolipoyllysine-residue (2-methylpropanoyl)transferase] S-(2-methylpropanoyl)dihydrolipoyllysine. 2-Methylpropanoyl-CoA + Enzyme N6-(dihydrolipoyl)lysine <=> CoA + [Dihydrolipoyllysine-residue (2-methylpropanoyl)transferase] S-(2-methylpropanoyl)dihydrolipoyllysine (R02662, EC 2.3.1.168). Catalysed by 2-oxoisovalerate dehydrogenase E2 component (dihydrolipoyl transacylase): dbt, 111975624.
(9Z,12Z,15Z)-Octadecatrienoic acid <=> Phosphatidylcholine. Phosphatidylcholine + H2O <=> 1-Acyl-sn-glycero-3-phosphocholine + (9Z,12Z,15Z)-Octadecatrienoic acid (R07859, EC 3.1.1.4). Catalysed by secretory phospholipase A2: 111949941, 111950505, 111957543, 111963655, 111974663, 111974665, 111975153, 111980488, 111981698, 111982298, pla2g3 (112072917), 112073888, 112073889, 112074112, pla2g12a (112074564), 112074600, proca1 (112080496); phospholipase B1, membrane-associated: plb1 (111954330), si:dkey-177p2.18 (111954458), 112068685; cytosolic phospholipase A2: 111971555, pla2g4ab (111975415), pla2g4f.1 (111978689), pla2g4aa (111979756); calcium-independent phospholipase A2: pla2g6 (112078038); HRAS-like suppressor 3: 111964201, 111965937, 111965938, 111967267.
Phosphatidylcholine <=> Phosphatidate. Phosphatidylcholine + H2O <=> Phosphatidate + Choline (R01310, EC 3.1.4.4). Catalysed by phospholipase D1/2: pld2 (111950576), 111973160, 111980817; phospholipase D3/4: 111963226, 111982799, 111982801, 112068201.
Phosphatidylcholine <=> Phosphatidylserine. Phosphatidylcholine + L-Serine <=> Phosphatidylserine + Choline (R07377). Catalysed by phosphatidylserine synthase 1: 112068403.
(9Z,12Z,15Z)-Octadecatrienoic acid <=> Phosphatidylcholine. Phosphatidylcholine + H2O <=> 2-Acyl-sn-glycero-3-phosphocholine + (9Z,12Z,15Z)-Octadecatrienoic acid (R07860, EC 3.1.1.32). Catalysed by HRAS-like suppressor 3: 111964201, 111965937, 111965938, 111967267.
Phenylpyruvate <=> 2-Hydroxyphenylacetate. Phenylpyruvate + Oxygen <=> 2-Hydroxyphenylacetate + CO2 (R01372, EC 1.13.11.27). Catalysed by 4-hydroxyphenylpyruvate dioxygenase: 111958180, 111975195, hpda.
Phenylpyruvate <=> 2-Hydroxy-3-phenylpropenoate (R01378, EC 5.3.2.1). Catalysed by phenylpyruvate tautomerase: 111965412, 112069058.
L-Phenylalanine <=> Phenylpyruvate. L-Phenylalanine + H2O + Oxygen <=> Phenylpyruvate + Ammonia + Hydrogen peroxide (R00689, EC 1.4.3.2). Catalysed by L-amino-acid oxidase: 111949891, 111959920, 111962163.
Phenylacetic acid <=> Phenylacetaldehyde. Phenylacetaldehyde + NAD+ + H2O <=> Phenylacetic acid + NADH + H+ (R02536, EC 1.2.1.5). Catalysed by aldehyde dehydrogenase (NAD(P)+): aldh3b4, 112074680, aldh3b1.
Phenylacetic acid <=> Phenylacetaldehyde. Phenylacetaldehyde + NADP+ + H2O <=> Phenylacetic acid + NADPH + H+ (R02537, EC 1.2.1.5). Catalysed by aldehyde dehydrogenase (NAD(P)+): aldh3b4, 112074680, aldh3b1.
Gentisate aldehyde <=> 2,5-Dihydroxybenzoate. 2,5-Dihydroxybenzoate + Hydrogen peroxide <=> Gentisate aldehyde + Oxygen + H2O (R02657, EC 1.2.3.1). Catalysed by aldehyde oxidase: aox5, aox6.
L-Phenylalanine <=> Phenethylamine. L-Phenylalanine <=> Phenethylamine + CO2 (R00699, EC 4.1.1.28). Catalysed by aromatic-L-amino-acid/L-tryptophan decarboxylase: 111958643, ddc.
L-Phenylalanine <=> L-Tyrosine. Tetrahydrobiopterin + L-Phenylalanine + Oxygen <=> Dihydrobiopterin + L-Tyrosine + H2O (R01795, EC 1.14.16.1). Catalysed by phenylalanine-4-hydroxylase: 111951387, pah (111982823).
L-Tyrosine + 3,4-Dihydroxy-L-phenylalanine <=> Dopaquinone. 3,4-Dihydroxy-L-phenylalanine + L-Tyrosine + Oxygen <=> Dopaquinone + 3,4-Dihydroxy-L-phenylalanine + H2O (R02078, EC 1.14.18.1). Catalysed by tyrosinase: 111955187, 112073729.
3-(4-Hydroxyphenyl)pyruvate <=> 2-Hydroxy-3-(4-hydroxyphenyl)propenoate (R03342, EC 5.3.2.1). Catalysed by phenylpyruvate tautomerase: 111965412, 112069058.
4-Hydroxyphenylacetaldehyde <=> 4-Hydroxyphenylacetate. 4-Hydroxyphenylacetaldehyde + NAD+ + H2O <=> 4-Hydroxyphenylacetate + NADH + H+ (R02695, EC 1.2.1.5). Catalysed by aldehyde dehydrogenase (NAD(P)+): aldh3b4, 112074680, aldh3b1.
4-Hydroxyphenylacetaldehyde <=> 4-Hydroxyphenylacetate. 4-Hydroxyphenylacetaldehyde + NADP+ + H2O <=> 4-Hydroxyphenylacetate + NADPH + H+ (R02697, EC 1.2.1.5). Catalysed by aldehyde dehydrogenase (NAD(P)+): aldh3b4, 112074680, aldh3b1.
Mandelonitrile <=> Prunasin. Prunasin + H2O <=> Mandelonitrile + D-Glucose (R02558, EC 3.2.1.21). Catalysed by beta-glucosidase: gba3 (111960413).
Prunasin <=> Amygdalin. Prunasin + D-Glucose <=> Amygdalin + H2O (R02985, EC 3.2.1.21). Catalysed by beta-glucosidase: gba3.
Quercetin <=> Isoquercitrin. Isoquercitrin + H2O <=> Quercetin + beta-D-Glucose (R13065, EC 3.2.1.21). Catalysed by beta-glucosidase: gba3.
4-Coumaryl alcohol <=> p-Hydroxyphenyl lignin (R04007, EC 1.11.1.7). Catalysed by peroxiredoxin 6: 111956686, prdx6 (111972265).
Coniferyl alcohol <=> Guaiacyl lignin (R02596, EC 1.11.1.7). Catalysed by peroxiredoxin 6: 111956686, prdx6.
Sinapyl alcohol <=> Syringyl lignin (R03919, EC 1.11.1.7). Catalysed by peroxiredoxin 6: 111956686, prdx6.
cis-Aconitate <=> Itaconate. cis-Aconitate <=> Itaconate + CO2 (R02243, EC 4.1.1.6). Catalysed by aconitate decarboxylase: acod1 (111959409), 112074778.
Citrate <=> beta-Citryl-L-glutamate. ATP + Citrate + L-Glutamate <=> ADP + Orthophosphate + beta-Citryl-L-glutamate (R10677, EC 6.3.1.17). Catalysed by beta-citrylglutamate/N-acetylaspartylglutamate synthase: 111966388, 111976646.
3-Phospho-D-glyceroyl phosphate <=> 2,3-Bisphospho-D-glycerate (R01662, EC 5.4.2.4). Catalysed by bisphosphoglycerate/phosphoglycerate mutase: 111952995, 111962766.
2,3-Bisphospho-D-glycerate <=> 3-Phospho-D-glycerate. 2,3-Bisphospho-D-glycerate + Protein histidine <=> 3-Phospho-D-glycerate + Protein N(tau)-phospho-L-histidine (R01516, EC 5.4.2.11). Catalysed by bisphosphoglycerate/phosphoglycerate mutase: 111952995, 111962766.
2,3-Bisphospho-D-glycerate <=> 2-Phospho-D-glycerate. 2,3-Bisphospho-D-glycerate + H2O <=> 2-Phospho-D-glycerate + Orthophosphate (R09532, EC 3.1.3.80). Catalysed by multiple inositol-polyphosphate phosphatase / 2,3-bisphosphoglycerate 3-phosphatase: 111951788, 111967782, minpp1b (111977848).
D-Ribulose 5-phosphate <=> D-Ribulose. ATP + D-Ribulose <=> ADP + D-Ribulose 5-phosphate (R01526, EC 2.7.1.47). Catalysed by D-ribulokinase: fggy (111956644).
GTP <=> GMP. GTP + H2O <=> GMP + Diphosphate (R00426, EC 3.6.1.9). Catalysed by ectonucleotide pyrophosphatase/phosphodiesterase family member 1/3: enpp1, 111955485, 111973018.
GMP <=> GDP. GDP + H2O <=> GMP + Orthophosphate (R00328, EC 3.6.1.5, 3.6.1.6). Catalysed by apyrase: 111959204, 111964004, 111964973, entpd8, entpd1; ectonucleoside triphosphate diphosphohydrolase 5/6: 111951883, 111963027, 111968714, 111972739, 111978275, 112072024, 112079760; ectonucleoside triphosphate diphosphohydrolase 4: 111957398, 111974196.
GDP <=> GTP. GTP + H2O <=> GDP + Orthophosphate (R00335, EC 3.6.1.5). Catalysed by apyrase: 111959204, 111964004, 111964973, entpd8, entpd1.
Guanosine 3'-diphosphate 5'-triphosphate <=> Guanosine 3',5'-bis(diphosphate). Guanosine 3'-diphosphate 5'-triphosphate + H2O <=> Guanosine 3',5'-bis(diphosphate) + Orthophosphate (R03409, EC 3.6.1.11). Catalysed by exopolyphosphatase: 111955138, 112078897.
Guanosine 3',5'-bis(diphosphate) <=> GDP. Guanosine 3',5'-bis(diphosphate) + H2O <=> GDP + Diphosphate (R00336, EC 3.1.7.2). Catalysed by guanosine-3',5'-bis(diphosphate) 3'-pyrophosphohydrolase: hddc3 (111974707), 112079449.
GDP <=> GTP. GTP + Pyruvate <=> GDP + Phosphoenolpyruvate (R00430, EC 2.7.1.40). Catalysed by pyruvate kinase: 111969336, 111974719, pklr.
GTP <=> 3',5'-Cyclic GMP. GTP <=> 3',5'-Cyclic GMP + Diphosphate (R00434, EC 4.6.1.1, 4.6.1.2). Catalysed by guanylate cyclase, other: 111959210, 111964655, 111964775; adenylate cyclase 1: 111978905, 112070221; adenylate cyclase 2: adcy2 (111954801), 111955524; adenylate cyclase 3: 111972593, adcy3a (112069658); adenylate cyclase 4: 111952465; adenylate cyclase 5: 111959500, 111977149; adenylate cyclase 6: 111976437, 111976578; adenylate cyclase 7: 111974474; adenylate cyclase 8: adcy8 (111957123), 112076728; adenylate cyclase 9: 112074752; adenylate cyclase 10: adcy10 (111971061); guanylate cyclase soluble subunit alpha: gucy1a2 (111959269), gucy1a1 (111971540), 112068693, 112080371; guanylate cyclase soluble subunit beta: 111957383, gucy1b1 (111971542), 112068692, 112072645; heat-stable enterotoxin receptor: gucy2cb (111967904), 111977979, gucy2ca (112069941), 112072165; guanylate cyclase 2D/E: 111950226, 111980318; guanylate cyclase 2F: 111960732, 111963731, 111982532; atrial natriuretic peptide receptor 1: 111954835, 111955494; atrial natriuretic peptide receptor 2: 111961636, 111962951, npr2 (111963996); guanylate cyclase 2G: gucy2g (111977664).
3',5'-Cyclic GMP <=> GMP. 3',5'-Cyclic GMP + H2O <=> GMP (R01234, EC 3.1.4.17, 3.1.4.35). Catalysed by rod cGMP-specific 3',5'-cyclic phosphodiesterase subunit alpha: pde6a (111967353); cGMP-inhibited 3',5'-cyclic phosphodiesterase B: pde3b (111969490); dual 3',5'-cyclic-AMP and -GMP phosphodiesterase 11: pde11a (111975523); calcium/calmodulin-dependent 3',5'-cyclic nucleotide phosphodiesterase: 111970504, pde1ca (111973265), pde1a (111977688), 112069129; rod cGMP-specific 3',5'-cyclic phosphodiesterase subunit beta: 111961392, 111981623; cone cGMP-specific 3',5'-cyclic phosphodiesterase subunit alpha': pde6c (111967750), 111978501; retinal rod rhodopsin-sensitive cGMP 3',5'-cyclic phosphodiesterase subunit delta: 111971422, 112072512; retinal rod rhodopsin-sensitive cGMP 3',5'-cyclic phosphodiesterase subunit gamma: 111967059, pde6gb (111978045), 112080208; retinal cone rhodopsin-sensitive cGMP 3',5'-cyclic phosphodiesterase subunit gamma: 111980306, 111980344; high affinity cGMP-specific 3',5'-cyclic phosphodiesterase 9: pde9ab (111950991), 111959576, 111972946, pde9ac (111982588), 112068339, 112068626; cGMP-specific 3',5'-cyclic phosphodiesterase: 111960304, pde5ab (111980859); cGMP-dependent 3',5'-cyclic phosphodiesterase: 111951140, 111981664, 112071173, 112073966; cGMP-inhibited 3',5'-cyclic phosphodiesterase A: 111950196, 111951340, 112071873.
Guanine <=> GMP. GMP + Diphosphate <=> Guanine + 5-Phospho-alpha-D-ribose 1-diphosphate (R01229, EC 2.4.2.8). Catalysed by hypoxanthine phosphoribosyltransferase: 111952122, hprt1 (111967272), 112070899.
Xanthine <=> Xanthosine 5'-phosphate. Xanthosine 5'-phosphate + Diphosphate <=> Xanthine + 5-Phospho-alpha-D-ribose 1-diphosphate (R02142, EC 2.4.2.8). Catalysed by hypoxanthine phosphoribosyltransferase: 111952122, hprt1, 112070899.
Xanthosine 5'-phosphate <=> Xanthosine. Xanthosine 5'-phosphate + H2O <=> Xanthosine + Orthophosphate (R02719, EC 3.1.3.5). Catalysed by 5'-nucleotidase: nt5c2a, 111954014, 111957578, nt5c2l1, 111962181, 111964101, nt5m, 112069084, 112069085, 112070697, 112071261; 5'-nucleotidase: 111954015, 111973410.
Xanthosine <=> Xanthine. Xanthosine + Orthophosphate <=> Xanthine + alpha-D-Ribose 1-phosphate (R02297, EC 2.4.2.1). Catalysed by purine-nucleoside phosphorylase: 111952564, pnp6, 111961167, pnp4a, pnp4b, 111969429, 111970693, 112069547, 112070571.
1,7-Dimethylxanthine <=> 5-Acetylamino-6-formylamino-3-methyluracil (R07940, EC 2.3.1.5). Catalysed by arylamine N-acetyltransferase: 111969532, 111974736.
1,7-Dimethylxanthine <=> 1,7-Dimethyluric acid. 1,7-Dimethylxanthine + Oxygen + H2O <=> 1,7-Dimethyluric acid + Hydrogen peroxide (R07977, EC 1.17.3.2). Catalysed by xanthine dehydrogenase/oxidase: 112071841.
dGTP <=> dGMP. dGTP + H2O <=> dGMP + Diphosphate (R01855, EC 3.6.1.-). Catalysed by XTP/dITP diphosphohydrolase: itpa (111972272).
Deoxyguanosine <=> dGMP. ATP + Deoxyguanosine <=> ADP + dGMP (R01967, EC 2.7.1.113). Catalysed by deoxycitidine/deoxyadenosine/deoxyguanosine kinase: zgc:110540 (111950819), 111961824, 111964472; deoxyguanosine kinase: dguok (111957654).
Deoxyguanosine <=> dGMP. dGMP + H2O <=> Deoxyguanosine + Orthophosphate (R01968, EC 3.1.3.5, 3.1.3.89). Catalysed by 5'-nucleotidase: nt5c2a, 111954014, 111957578, nt5c2l1, 111962181, 111964101, nt5m, 112069084, 112069085, 112070697, 112071261; 5'-deoxynucleotidase: hddc2 (111972479); 5'-nucleotidase: 111954015, 111973410.
Deoxyguanosine <=> Guanine. Deoxyguanosine + Orthophosphate <=> Guanine + 2-Deoxy-D-ribose 1-phosphate (R01969, EC 2.4.2.1). Catalysed by purine-nucleoside phosphorylase: 111952564, pnp6, 111961167, pnp4a, pnp4b, 111969429, 111970693, 112069547, 112070571.
Dihydrofolate <=> Folate. Dihydrofolate + NAD+ <=> Folate + NADH + H+ (R02235, EC 1.5.1.3). Catalysed by dihydrofolate reductase: zgc:153031, 112068941, 112068944.
Folate <=> Tetrahydrofolate. Tetrahydrofolate + 2 NAD+ <=> Folate + 2 NADH + 2 H+ (R00937, EC 1.5.1.3). Catalysed by dihydrofolate reductase: zgc:153031, 112068941, 112068944.
Tetrahydrofolate <=> 10-Formyltetrahydrofolate. 10-Formyltetrahydrofolate + NADP+ + H2O <=> Tetrahydrofolate + CO2 + NADPH + H+ (R00941, EC 1.5.1.6). Catalysed by formyltetrahydrofolate dehydrogenase: 111970466, 112072655.
5,10-Methylenetetrahydrofolate <=> 5-Methyltetrahydrofolate. 5-Methyltetrahydrofolate + NADP+ <=> 5,10-Methylenetetrahydrofolate + NADPH + H+ (R01224, EC 1.5.1.53). Catalysed by methylenetetrahydrofolate reductase (NADPH): 111976745, 112068446.
Tetrahydrofolate <=> Folinic acid. Folinic acid + L-Glutamate <=> Tetrahydrofolate + N-Formyl-L-glutamate (R03189, EC 2.1.2.5). Catalysed by glutamate formiminotransferase / formiminotetrahydrofolate cyclodeaminase: 111953479, 111970962, 112074004.
5,10-Methenyltetrahydrofolate <=> 5-Formiminotetrahydrofolate. 5-Formiminotetrahydrofolate + H+ <=> 5,10-Methenyltetrahydrofolate + Ammonia (R02302, EC 4.3.1.4). Catalysed by glutamate formiminotransferase / formiminotetrahydrofolate cyclodeaminase: 111953479, 111970962, 112074004.
Tetrahydrofolate <=> 5,10-Methenyltetrahydrofolate. 5'-Phosphoribosylglycinamide + 5,10-Methenyltetrahydrofolate + H2O <=> 5'-Phosphoribosyl-N-formylglycinamide + Tetrahydrofolate (R04326, EC 2.1.2.2). Catalysed by phosphoribosylamine--glycine ligase / phosphoribosylglycinamide formyltransferase / phosphoribosylformylglycinamidine cyclo-ligase: 111953616, gart.
